Transport, extracellular in an organism or community that the file does not name (part 2 of 4)
Subsystem of Skeletal Muscle ['T1(81405)'] (ACabbia/tissueModels-distance), a genome-scale metabolic model of an organism or community that the file does not name. It holds 609 reactions and 144 genes.
The model file names no subsystems; reactions are grouped by the subsystem or pathway that their identifiers have in BiGG, VMH, KEGG or MetaCyc, so a group may be only a fragment of its pathway.

reaction | equation | compartment | EC | gene rule | PMID
r1852: Y+LAT2 Utilized transport | glycine [cytoplasm] + sodium(1+) [extracellular space] + L-valine [extracellular space] → glycine [extracellular space] + sodium(1+) [cytoplasm] + L-valine [cytoplasm] | several | - | HGNC:11064 | -
r1683: Y+LAT2 Utilized transport | glycine [extracellular space] + sodium(1+) [extracellular space] + L-valine [cytoplasm] → glycine [cytoplasm] + sodium(1+) [cytoplasm] + L-valine [extracellular space] | several | - | HGNC:11064 | -
r1867: Y+LAT2 Utilized transport | glycine [cytoplasm] + sodium(1+) [extracellular space] + L-threonine [extracellular space] → glycine [extracellular space] + sodium(1+) [cytoplasm] + L-threonine [cytoplasm] | several | - | HGNC:11064 | -
r1684: Y+LAT2 Utilized transport | glycine [extracellular space] + sodium(1+) [extracellular space] + L-threonine [cytoplasm] → glycine [cytoplasm] + sodium(1+) [cytoplasm] + L-threonine [extracellular space] | several | - | HGNC:11064 | -
r1882: Y+LAT2 Utilized transport | glycine [cytoplasm] + L-homoserine [extracellular space] + sodium(1+) [extracellular space] → glycine [extracellular space] + L-homoserine [cytoplasm] + sodium(1+) [cytoplasm] | several | - | HGNC:11064 | -
r1912: Y+LAT2 Utilized transport | glycine [extracellular space] + L-lysinium(1+) [cytoplasm] + sodium(1+) [extracellular space] → glycine [cytoplasm] + L-lysinium(1+) [extracellular space] + sodium(1+) [cytoplasm] | several | - | HGNC:11064 | -
r1666: Y+LAT2 Utilized transport | L-citrulline [cytoplasm] + L-lysinium(1+) [extracellular space] ⇌ L-citrulline [extracellular space] + L-lysinium(1+) [cytoplasm] | several | - | HGNC:11064 | -
r1671: Y+LAT2 Utilized transport | L-citrulline [cytoplasm] + L-histidine [extracellular space] ⇌ L-citrulline [extracellular space] + L-histidine [cytoplasm] | several | - | HGNC:11064 | -
r1670: Y+LAT2 Utilized transport | L-histidine [cytoplasm] + ornithine [extracellular space] ⇌ L-histidine [extracellular space] + ornithine [cytoplasm] | several | - | HGNC:11064 | -
HIStiDF: L-histidine transport via diffusion (extracellular to cytosol) | L-histidine [extracellular space] → L-histidine [cytoplasm] | several | - | HGNC:14679 | -
r1915: Y+LAT2 Utilized transport | glycine [extracellular space] + L-histidine [cytoplasm] + sodium(1+) [extracellular space] → glycine [cytoplasm] + L-histidine [extracellular space] + sodium(1+) [cytoplasm] | several | - | HGNC:11064 | -
ABUTt4_2_r: 4-aminobutyrate reversible transport in via sodium symport (1:2) | gamma-aminobutyric acid [extracellular space] + 2 sodium(1+) [extracellular space] ⇌ gamma-aminobutyric acid [cytoplasm] + 2 sodium(1+) [cytoplasm] | several | - | HGNC:11042 or HGNC:11044 or HGNC:11045 or HGNC:11046 | -
ABUTt2r: 4-aminobutyrate reversible transport in via proton symport | gamma-aminobutyric acid [extracellular space] + H+ [extracellular space] ⇌ gamma-aminobutyric acid [cytoplasm] + H+ [cytoplasm] | several | - | HGNC:18761 | -
AKGt4_3: AKG transport via sodium symport | 2-oxoglutarate(2-) [extracellular space] + 3 sodium(1+) [extracellular space] ⇌ 2-oxoglutarate(2-) [cytoplasm] + 3 sodium(1+) [cytoplasm] | several | - | HGNC:14430 | -
ASCBt4: L-ascorbate transport via proton symport | L-ascorbate [extracellular space] + sodium(1+) [extracellular space] ⇌ L-ascorbate [cytoplasm] + sodium(1+) [cytoplasm] | several | - | HGNC:10973 or HGNC:10974 | -
ASCBt: L-ascorbate transport via facilitated diffusion | L-ascorbate [extracellular space] ⇌ L-ascorbate [cytoplasm] | several | - | - | -
CAt7r: calcium / sodium antiporter (1:3), reversible | calcium(2+) [cytoplasm] + 3 sodium(1+) [extracellular space] ⇌ calcium(2+) [extracellular space] + 3 sodium(1+) [cytoplasm] | several | - | HGNC:11068 or HGNC:11069 or HGNC:11070 | -
NCKt: Na+/Ca2+-K+ exchange | calcium(2+) [extracellular space] + potassium(1+) [extracellular space] + 4 sodium(1+) [cytoplasm] ⇌ calcium(2+) [cytoplasm] + potassium(1+) [cytoplasm] + 4 sodium(1+) [extracellular space] | several | - | HGNC:10975 or HGNC:10976 or HGNC:10977 or HGNC:10978 | -
CAATPS: Ca ATPase | ATP(4-) [cytoplasm] + calcium(2+) [cytoplasm] + H2O [cytoplasm] → ADP(3-) [cytoplasm] + calcium(2+) [extracellular space] + H+ [extracellular space] + phosphate [cytoplasm] | several | - | HGNC:814 or HGNC:815 or HGNC:816 or HGNC:817 | -
ASPDt6: D-aspartate transport via Na, H symport and K antiport | D-aspartate(1-) [extracellular space] + H+ [extracellular space] + potassium(1+) [cytoplasm] + 3 sodium(1+) [extracellular space] → D-aspartate(1-) [cytoplasm] + H+ [cytoplasm] + potassium(1+) [extracellular space] + 3 sodium(1+) [cytoplasm] | several | - | HGNC:10939 or HGNC:10940 or HGNC:10941 or HGNC:10944 or HGNC:10945 | -
ASPDTDe: D-aspartate transport, extracellular | D-aspartate(1-) [cytoplasm] ⇌ D-aspartate(1-) [extracellular space] | several | - | - | -
NaKt: Na+/K+ exchanging ATPase | ATP(4-) [cytoplasm] + H2O [cytoplasm] + potassium(1+) [extracellular space] + sodium(1+) [cytoplasm] → ADP(3-) [cytoplasm] + H+ [cytoplasm] + potassium(1+) [cytoplasm] + sodium(1+) [extracellular space] + phosphate [cytoplasm] | several | 3.6.3.9 | (HGNC:14073 and HGNC:804) or (HGNC:14073 and HGNC:808) or (HGNC:799 and HGNC:804) or (HGNC:799 and HGNC:805) or (HGNC:799 and HGNC:806) or (HGNC:799 and HGNC:808) or (HGNC:800 and HGNC:804) or (HGNC:800 and HGNC:805) or (HGNC:800 and HGNC:808) or (HGNC:801 and HGNC:804) or (HGNC:801 and HGNC:805) | -
ASPt6: L-aspartate transport via Na, H symport and K antiport | L-aspartate(1-) [extracellular space] + H+ [extracellular space] + potassium(1+) [cytoplasm] + 3 sodium(1+) [extracellular space] → L-aspartate(1-) [cytoplasm] + H+ [cytoplasm] + potassium(1+) [extracellular space] + 3 sodium(1+) [cytoplasm] | several | - | HGNC:10939 or HGNC:10940 or HGNC:10941 or HGNC:10944 or HGNC:10945 | -
NKCCt: Na+-K+-Cl- cotransport | 2 chloride [extracellular space] + potassium(1+) [extracellular space] + sodium(1+) [extracellular space] ⇌ 2 chloride [cytoplasm] + potassium(1+) [cytoplasm] + sodium(1+) [cytoplasm] | several | - | HGNC:10910 or HGNC:10911 | -
NKCC2t: Na+-K+-Cl- cotransport (NH4+) | 2 chloride [extracellular space] + sodium(1+) [extracellular space] + ammonium [extracellular space] ⇌ 2 chloride [cytoplasm] + sodium(1+) [cytoplasm] + ammonium [cytoplasm] | several | - | HGNC:10910 or HGNC:10911 | -
CITt4_2: citrate transport via sodium symport | citrate(3-) [extracellular space] + 2 sodium(1+) [extracellular space] ⇌ citrate(3-) [cytoplasm] + 2 sodium(1+) [cytoplasm] | several | - | HGNC:10917 | -
r1088: Active transport | citrate(3-) [extracellular space] + H+ [extracellular space] ⇌ citrate(3-) [cytoplasm] + H+ [cytoplasm] | several | - | - | -
CREATt4_2_r: Creatine transport (sodium symport) (2:1) | creatine [extracellular space] + 2 sodium(1+) [extracellular space] ⇌ creatine [cytoplasm] + 2 sodium(1+) [cytoplasm] | several | - | HGNC:11055 | -
r0942: Neurotransmitter:Sodium Symporter (NSS) TCDB:2.A.22.3.4 | creatine [cytoplasm] ⇌ creatine [extracellular space] | several | - | HGNC:11055 | -
FATP1t: fatty acid electroneutral transport | palmitate [cytoplasm] + sodium(1+) [cytoplasm] ⇌ palmitate [extracellular space] + sodium(1+) [extracellular space] | several | - | HGNC:10995 or HGNC:10997 or HGNC:10998 | -
CRNtuNa: L-carnitine inward transport by Na+ symport | (R)-carnitine [extracellular space] + sodium(1+) [extracellular space] → (R)-carnitine [cytoplasm] + sodium(1+) [cytoplasm] | several | - | HGNC:10969 | -
CRNt: L-carnitine reversible transport | (R)-carnitine [extracellular space] ⇌ (R)-carnitine [cytoplasm] | several | - | HGNC:10969 | -
FATP2t: fatty acid electroneutral transport | sodium(1+) [cytoplasm] + oleate [cytoplasm] ⇌ sodium(1+) [extracellular space] + oleate [extracellular space] | several | - | HGNC:10995 | -
FATP3t: fatty acid electroneutral transport | sodium(1+) [cytoplasm] + stearate [cytoplasm] ⇌ sodium(1+) [extracellular space] + stearate [extracellular space] | several | - | HGNC:10995 | -
FATP4t: fatty acid electroneutral transport | arachidate [cytoplasm] + sodium(1+) [cytoplasm] ⇌ arachidate [extracellular space] + sodium(1+) [extracellular space] | several | - | HGNC:10999 | -
ARACHt: arachidate transport by FAT | arachidate [extracellular space] → arachidate [cytoplasm] | several | - | - | -
FATP6t: fatty acid electroneutral transport | all-cis-docosa-7,10,13,16-tetraenoic acid [cytoplasm] + sodium(1+) [cytoplasm] ⇌ all-cis-docosa-7,10,13,16-tetraenoic acid [extracellular space] + sodium(1+) [extracellular space] | several | - | HGNC:10996 or HGNC:10999 | -
ADRNt: fatty acid transport via diffusion | all-cis-docosa-7,10,13,16-tetraenoic acid [extracellular space] ⇌ all-cis-docosa-7,10,13,16-tetraenoic acid [cytoplasm] | several | - | - | -
FATP7t: fatty acid electroneutral transport | (4Z,7Z,10Z,13Z,16Z,19Z)-docosahexaenoate [cytoplasm] + sodium(1+) [cytoplasm] ⇌ (4Z,7Z,10Z,13Z,16Z,19Z)-docosahexaenoate [extracellular space] + sodium(1+) [extracellular space] | several | - | HGNC:10996 or HGNC:10999 | -
CRVNCtr: fatty acid transport via diffusion | (4Z,7Z,10Z,13Z,16Z,19Z)-docosahexaenoate [extracellular space] ⇌ (4Z,7Z,10Z,13Z,16Z,19Z)-docosahexaenoate [cytoplasm] | several | - | - | -
FATP8t: fatty acid electroneutral transport | lignocerate [cytoplasm] + sodium(1+) [cytoplasm] ⇌ lignocerate [extracellular space] + sodium(1+) [extracellular space] | several | - | HGNC:10996 or HGNC:10999 | -
LGNCFATPtc: lignocerate transport by FATP | ATP(4-) [cytoplasm] + coenzyme A(4-) [cytoplasm] + lignocerate [extracellular space] → AMP(2-) [cytoplasm] + diphosphate(3-) [cytoplasm] + tetracosanoyl-CoA(4-) [cytoplasm] | several | - | HGNC:10995 or HGNC:10996 | -
FATP9t: fatty acid electroneutral transport | sodium(1+) [cytoplasm] + (15Z)-tetracosenoate [cytoplasm] ⇌ sodium(1+) [extracellular space] + (15Z)-tetracosenoate [extracellular space] | several | - | HGNC:10996 or HGNC:10999 | -
GALt4: galactose transport via sodium symport | D-galactose [extracellular space] + sodium(1+) [extracellular space] ⇌ D-galactose [cytoplasm] + sodium(1+) [cytoplasm] | several | - | HGNC:11037 or HGNC:22146 or HGNC:23155 | -
GALt1r: galactose transport (uniport) | D-galactose [extracellular space] ⇌ D-galactose [cytoplasm] | several | - | HGNC:11005 or HGNC:11006 or HGNC:11007 or HGNC:13444 or HGNC:13812 | -
GALt2_2: D-galactose transport  via proton symport | D-galactose [extracellular space] + 2 H+ [extracellular space] ⇌ D-galactose [cytoplasm] + 2 H+ [cytoplasm] | several | - | HGNC:11036 | -
GLCt4: glucose transport via sodium symport | D-glucopyranose [extracellular space] + sodium(1+) [extracellular space] ⇌ D-glucopyranose [cytoplasm] + sodium(1+) [cytoplasm] | several | - | HGNC:11037 or HGNC:11038 or HGNC:22146 or HGNC:23091 or HGNC:23155 or HGNC:28750 | -
GLCt2_2: D-glucose transport in via proton symport | D-glucopyranose [extracellular space] + 2 H+ [extracellular space] ⇌ D-glucopyranose [cytoplasm] + 2 H+ [cytoplasm] | several | - | HGNC:11036 | -
INSTt4: inositol transport via sodium symport | myo-inositol [extracellular space] + sodium(1+) [extracellular space] ⇌ myo-inositol [cytoplasm] + sodium(1+) [cytoplasm] | several | - | HGNC:11038 | -
MANt4: D-mannose transport via sodium cotransport | D-mannose [extracellular space] + sodium(1+) [extracellular space] ⇌ D-mannose [cytoplasm] + sodium(1+) [cytoplasm] | several | - | HGNC:22146 or HGNC:23155 | -
MANt1r: mannose transport (uniport) | D-mannose [extracellular space] ⇌ D-mannose [cytoplasm] | several | - | HGNC:11005 or HGNC:11006 or HGNC:11007 | -
NAt: sodium transport (uniport) | sodium(1+) [extracellular space] ⇌ sodium(1+) [cytoplasm] | several | - | HGNC:11036 or HGNC:11038 or HGNC:11040 | -
NRPPHRt4_2_r: Norepinephrine reversible transport in via sodium symport (1:2) | 2 sodium(1+) [extracellular space] + noradrenaline [extracellular space] ⇌ 2 sodium(1+) [cytoplasm] + noradrenaline [cytoplasm] | several | - | HGNC:11048 or HGNC:11049 | -
SO4t4_2: sulfate transport via sodium symport | 2 sodium(1+) [extracellular space] + sulfate [extracellular space] ⇌ 2 sodium(1+) [cytoplasm] + sulfate [cytoplasm] | several | - | HGNC:15827 | -
SUCCt4_2: succinate transport via sodium symport | 2 sodium(1+) [extracellular space] + succinate(2-) [extracellular space] ⇌ 2 sodium(1+) [cytoplasm] + succinate(2-) [cytoplasm] | several | - | HGNC:10917 | -
TAURt4_2_r: taurine transport (sodium symport) (2:1) | 2 sodium(1+) [extracellular space] + taurine [extracellular space] ⇌ 2 sodium(1+) [cytoplasm] + taurine [cytoplasm] | several | - | HGNC:11052 | -
r0974: Active transport | sodium(1+) [extracellular space] + pantothenic acid [extracellular space] ⇌ sodium(1+) [cytoplasm] + pantothenic acid [cytoplasm] | several | - | - | -
HCO3_NAt: bicarbonate transport (Na/HCO3 cotransport) | hydrogencarbonate [extracellular space] + sodium(1+) [extracellular space] ⇌ hydrogencarbonate [cytoplasm] + sodium(1+) [cytoplasm] | several | - | HGNC:11033 | -
BILDGLCURt: bilirubin beta-diglucuronide transport via bicarbonate countertransport | bis(beta-glucosyluronate)bilirubin [extracellular space] + hydrogencarbonate [cytoplasm] ⇌ bis(beta-glucosyluronate)bilirubin [cytoplasm] + hydrogencarbonate [extracellular space] | several | - | HGNC:10959 | -
BILDGLCURte: bilirubin beta-diglucuronide transport MDR | ATP(4-) [cytoplasm] + bis(beta-glucosyluronate)bilirubin [cytoplasm] + H2O [cytoplasm] → ADP(3-) [cytoplasm] + bis(beta-glucosyluronate)bilirubin [extracellular space] + H+ [cytoplasm] + phosphate [cytoplasm] | several | - | HGNC:51 or HGNC:53 or HGNC:54 | -
r2344: Organic anion transporter 5 Utilized transport | bis(beta-glucosyluronate)bilirubin [extracellular space] ⇌ bis(beta-glucosyluronate)bilirubin [cytoplasm] | several | - | HGNC:18057 | -
BILGLCURt: bilirubin monoglucuronide transport via bicarbonate countertransport | mono(glucosyluronic acid)bilirubin(2-) [extracellular space] + hydrogencarbonate [cytoplasm] ⇌ mono(glucosyluronic acid)bilirubin(2-) [cytoplasm] + hydrogencarbonate [extracellular space] | several | - | HGNC:10959 or HGNC:10961 | -
BILGLCURte: bilirubin monoglucuronide transport MDR | ATP(4-) [cytoplasm] + mono(glucosyluronic acid)bilirubin(2-) [cytoplasm] + H2O [cytoplasm] → ADP(3-) [cytoplasm] + mono(glucosyluronic acid)bilirubin(2-) [extracellular space] + H+ [cytoplasm] + phosphate [cytoplasm] | several | - | HGNC:51 | -
r2353: Organic anion transporter 5 Utilized transport | mono(glucosyluronic acid)bilirubin(2-) [extracellular space] ⇌ mono(glucosyluronic acid)bilirubin(2-) [cytoplasm] | several | - | HGNC:18057 | -
BILIRUBt2: bilirubin transport via bicarbonate countertransport | bilirubin(2-) [extracellular space] + hydrogencarbonate [cytoplasm] ⇌ bilirubin(2-) [cytoplasm] + hydrogencarbonate [extracellular space] | several | - | HGNC:10959 | -
ESTRADIOLGLCt: estradiol glucuronide transport via bicarbonate countertransport | 17beta-estradiol 3-glucosiduronic acid [extracellular space] + hydrogencarbonate [cytoplasm] ⇌ 17beta-estradiol 3-glucosiduronic acid [cytoplasm] + hydrogencarbonate [extracellular space] | several | - | HGNC:10953 or HGNC:10956 or HGNC:10959 or HGNC:10961 or HGNC:13819 | -
ESTRONESt: estrone 3-sulfate transport via bicarbonate countertransport | estrone 3-sulfate(1-) [extracellular space] + hydrogencarbonate [cytoplasm] ⇌ estrone 3-sulfate(1-) [cytoplasm] + hydrogencarbonate [extracellular space] | several | - | HGNC:10952 or HGNC:10953 or HGNC:10956 or HGNC:10959 or HGNC:10961 or HGNC:10962 or HGNC:13819 | -
r2342: Organic anion transporter 5 Utilized transport | estrone 3-sulfate(1-) [extracellular space] ⇌ estrone 3-sulfate(1-) [cytoplasm] | several | - | HGNC:18057 | -
GCHOLAt: glycocholate transport via bicarbonate countertransport | glycocholate [extracellular space] + hydrogencarbonate [cytoplasm] ⇌ glycocholate [cytoplasm] + hydrogencarbonate [extracellular space] | several | - | HGNC:10956 or HGNC:10959 or HGNC:10961 | -
GCHOLAte: bile acid intracellular transport | glycocholate [extracellular space] ⇌ glycocholate [cytoplasm] | several | - | - | -
LEUKTRC4t: leukotriene C4 transport via bicarbonate countertransport | hydrogencarbonate [cytoplasm] + leukotriene C4(2-) [extracellular space] ⇌ hydrogencarbonate [extracellular space] + leukotriene C4(2-) [cytoplasm] | several | - | HGNC:10959 or HGNC:10961 | -
TCHOLAt: taurocholate transport via bicarbonate countertransport | hydrogencarbonate [cytoplasm] + taurocholate [extracellular space] ⇌ hydrogencarbonate [extracellular space] + taurocholate [cytoplasm] | several | - | HGNC:10953 or HGNC:10956 or HGNC:10959 or HGNC:10961 | -
r2187: Resistance-Nodulation-Cell Division (RND) TCDB:2.A.60.1.14 | taurolithocholic acid sulfate(2-) [extracellular space] + glutathionyl-leuc4 [cytoplasm] + hydrogencarbonate [cytoplasm] ⇌ taurolithocholic acid sulfate(2-) [cytoplasm] + glutathionyl-leuc4 [extracellular space] + hydrogencarbonate [extracellular space] | several | - | HGNC:10956 | -
r2188: Resistance-Nodulation-Cell Division (RND) TCDB:2.A.60.1.14 | taurolithocholic acid sulfate(2-) [extracellular space] + S-(2,4-dinitrophenyl)glutathione [cytoplasm] + hydrogencarbonate [cytoplasm] ⇌ taurolithocholic acid sulfate(2-) [cytoplasm] + S-(2,4-dinitrophenyl)glutathione [extracellular space] + hydrogencarbonate [extracellular space] | several | - | HGNC:10956 | -
r2483: Resistance-Nodulation-Cell Division (RND) TCDB:2.A.60.1.14 | S-(2,4-dinitrophenyl)glutathione [extracellular space] + hydrogencarbonate [extracellular space] + histaminium [cytoplasm] ⇌ S-(2,4-dinitrophenyl)glutathione [cytoplasm] + hydrogencarbonate [cytoplasm] + histaminium [extracellular space] | several | - | HGNC:10956 | -
r1532: ATP-binding Cassette (ABC) TCDB:3.A.1.208.15 | S-(2,4-dinitrophenyl)glutathione [cytoplasm] + ATP(4-) [cytoplasm] + H2O [cytoplasm] → S-(2,4-dinitrophenyl)glutathione [extracellular space] + ADP(3-) [cytoplasm] + H+ [cytoplasm] + phosphate [cytoplasm] | several | - | HGNC:56 | -
r2495: Resistance-Nodulation-Cell Division (RND) TCDB:2.A.60.1.14 | S-(2,4-dinitrophenyl)glutathione [extracellular space] + dopaminium(1+) [cytoplasm] + hydrogencarbonate [extracellular space] ⇌ S-(2,4-dinitrophenyl)glutathione [cytoplasm] + dopaminium(1+) [extracellular space] + hydrogencarbonate [cytoplasm] | several | - | HGNC:10956 | -
DOPAtu: Dopamine uniport | dopaminium(1+) [extracellular space] ⇌ dopaminium(1+) [cytoplasm] | several | - | HGNC:10966 or HGNC:10967 or HGNC:10969 | -
r2312: Resistance-Nodulation-Cell Division (RND) TCDB:2.A.60.1.14 | dopaminium(1+) [extracellular space] + glutathionate(1-) [cytoplasm] + hydrogencarbonate [cytoplasm] ⇌ dopaminium(1+) [cytoplasm] + glutathionate(1-) [extracellular space] + hydrogencarbonate [extracellular space] | several | - | HGNC:10956 | -
r2494: Resistance-Nodulation-Cell Division (RND) TCDB:2.A.60.1.14 | glutathionyl-leuc4 [extracellular space] + dopaminium(1+) [cytoplasm] + hydrogencarbonate [extracellular space] ⇌ glutathionyl-leuc4 [cytoplasm] + dopaminium(1+) [extracellular space] + hydrogencarbonate [cytoplasm] | several | - | HGNC:10956 | -
r1531: ATP-binding Cassette (ABC) TCDB:3.A.1.208.15 | glutathionyl-leuc4 [cytoplasm] + ATP(4-) [cytoplasm] + H2O [cytoplasm] → glutathionyl-leuc4 [extracellular space] + ADP(3-) [cytoplasm] + H+ [cytoplasm] + phosphate [cytoplasm] | several | - | HGNC:56 | -
r2242: Resistance-Nodulation-Cell Division (RND) TCDB:2.A.60.1.5 | glutathionyl-leuc4 [cytoplasm] + hydrogencarbonate [cytoplasm] + leukotriene A4(1-) [extracellular space] ⇌ glutathionyl-leuc4 [extracellular space] + hydrogencarbonate [extracellular space] + leukotriene A4(1-) [cytoplasm] | several | - | HGNC:10959 | -
r2245: Resistance-Nodulation-Cell Division (RND) TCDB:2.A.60.1.5 | glutathionyl-leuc4 [cytoplasm] + hydrogencarbonate [cytoplasm] + leukotriene B4(1-) [extracellular space] ⇌ glutathionyl-leuc4 [extracellular space] + hydrogencarbonate [extracellular space] + leukotriene B4(1-) [cytoplasm] | several | - | HGNC:10959 | -
r2482: Resistance-Nodulation-Cell Division (RND) TCDB:2.A.60.1.14 | glutathionyl-leuc4 [extracellular space] + hydrogencarbonate [extracellular space] + histaminium [cytoplasm] ⇌ glutathionyl-leuc4 [cytoplasm] + hydrogencarbonate [cytoplasm] + histaminium [extracellular space] | several | - | HGNC:10956 | -
r2198: Resistance-Nodulation-Cell Division (RND) TCDB:2.A.60.1.5 | glutathionate(1-) [cytoplasm] + hydrogencarbonate [cytoplasm] + leukotriene C4(2-) [extracellular space] ⇌ glutathionate(1-) [extracellular space] + hydrogencarbonate [extracellular space] + leukotriene C4(2-) [cytoplasm] | several | - | HGNC:10959 | -
r2308: Resistance-Nodulation-Cell Division (RND) TCDB:2.A.60.1.14 | glutathionate(1-) [cytoplasm] + hydrogencarbonate [cytoplasm] + histaminium [extracellular space] ⇌ glutathionate(1-) [extracellular space] + hydrogencarbonate [extracellular space] + histaminium [cytoplasm] | several | - | HGNC:10956 | -
r2484: Resistance-Nodulation-Cell Division (RND) TCDB:2.A.60.1.14 | S-glutathionyl-ethacrynic-acid [extracellular space] + hydrogencarbonate [extracellular space] + histaminium [cytoplasm] ⇌ S-glutathionyl-ethacrynic-acid [cytoplasm] + hydrogencarbonate [cytoplasm] + histaminium [extracellular space] | several | - | HGNC:10956 | -
r1533: ATP-binding Cassette (ABC) TCDB:3.A.1.208.15 | S-glutathionyl-ethacrynic-acid [cytoplasm] + ATP(4-) [cytoplasm] + H2O [cytoplasm] → S-glutathionyl-ethacrynic-acid [extracellular space] + ADP(3-) [cytoplasm] + H+ [cytoplasm] + phosphate [cytoplasm] | several | - | HGNC:56 | -
r2496: Resistance-Nodulation-Cell Division (RND) TCDB:2.A.60.1.14 | S-glutathionyl-ethacrynic-acid [extracellular space] + dopaminium(1+) [cytoplasm] + hydrogencarbonate [extracellular space] ⇌ S-glutathionyl-ethacrynic-acid [cytoplasm] + dopaminium(1+) [extracellular space] + hydrogencarbonate [cytoplasm] | several | - | HGNC:10956 | -
FOLOATPtc: folate transport by OATP | folic acid [extracellular space] + hydrogencarbonate [cytoplasm] ⇌ folic acid [cytoplasm] + hydrogencarbonate [extracellular space] | several | - | HGNC:10956 or HGNC:10959 | -
FOLt2: folate transport via anion exchange | folic acid [extracellular space] + H2O [cytoplasm] ⇌ folic acid [cytoplasm] + H2O [extracellular space] | several | - | HGNC:10937 | -
FOLABCCte: folate transport by ABCA11 | ATP(4-) [cytoplasm] + folic acid [cytoplasm] + H2O [cytoplasm] → ADP(3-) [cytoplasm] + folic acid [extracellular space] + H+ [cytoplasm] + phosphate [cytoplasm] | several | - | HGNC:14639 or HGNC:45 or HGNC:51 or HGNC:53 or HGNC:55 or HGNC:56 or HGNC:74 | -
FOLOAT2tc: folate transport by OATS | folic acid [extracellular space] + sulfate [cytoplasm] ⇌ folic acid [cytoplasm] + sulfate [extracellular space] | several | - | HGNC:10971 or HGNC:10972 or HGNC:18120 | -
SO4OXAtex2: sulfate transport via oxalate countertransport (2:1) | oxalate(2-) [cytoplasm] + 2 sulfate [extracellular space] → oxalate(2-) [extracellular space] + 2 sulfate [cytoplasm] | several | - | HGNC:14472 | -
HISTAtu: Histamine uniport | histaminium [extracellular space] ⇌ histaminium [cytoplasm] | several | - | HGNC:10966 or HGNC:10967 or HGNC:10969 | -
r2341: Organic anion transporter 5 Utilized transport | leukotriene C4(2-) [extracellular space] ⇌ leukotriene C4(2-) [cytoplasm] | several | - | HGNC:18057 | -
LEUKTRB4t: leukotriene B4 transport | leukotriene B4(1-) [extracellular space] ⇌ leukotriene B4(1-) [cytoplasm] | several | - | HGNC:18057 | -
LEUKTRA4t: leukotriene A4 transport | leukotriene A4(1-) [extracellular space] ⇌ leukotriene A4(1-) [cytoplasm] | several | - | HGNC:18057 | -
TCHOLAte: bile acid intracellular transport | taurocholate [extracellular space] ⇌ taurocholate [cytoplasm] | several | - | - | -
PIt8: phosphate transport in/out via Na+ symporter | 1.5 sodium(1+) [extracellular space] + phosphate [extracellular space] ⇌ 1.5 sodium(1+) [cytoplasm] + phosphate [cytoplasm] | several | - | HGNC:10946 or HGNC:10947 | -
5OXPROt: Transport of 5-oxoprolinate | 5-oxoprolinate [extracellular space] + 2 sodium(1+) [extracellular space] ⇌ 5-oxoprolinate [cytoplasm] + 2 sodium(1+) [cytoplasm] | several | - | - | -
NACSMCTte: nicotinate transport by SMCT1 | sodium(1+) [extracellular space] + nicotinic acid [extracellular space] ⇌ sodium(1+) [cytoplasm] + nicotinic acid [cytoplasm] | several | - | HGNC:19119 | -
NRPPHRtu: Norepinephrine uniport | noradrenaline [extracellular space] ⇌ noradrenaline [cytoplasm] | several | - | HGNC:10967 or HGNC:10966 or HGNC:10966 or HGNC:10963 | -
GLUt6: Glutamate transport via Na, H symport and K antiport | L-glutamate(1-) [extracellular space] + H+ [extracellular space] + potassium(1+) [cytoplasm] + 3 sodium(1+) [extracellular space] → L-glutamate(1-) [cytoplasm] + H+ [cytoplasm] + potassium(1+) [extracellular space] + 3 sodium(1+) [cytoplasm] | several | - | HGNC:10939 or HGNC:10940 or HGNC:10941 or HGNC:10944 or HGNC:10945 | -
CYSTGLUex: L-cystine/L-glutamate exchanger | L-cystine [extracellular space] + L-glutamate(1-) [cytoplasm] → L-cystine [cytoplasm] + L-glutamate(1-) [extracellular space] | several | - | HGNC:11026 and HGNC:11059 | -
GLUPROASCT1: glutamate intake by system ASCT-1 transporter | L-glutamate(1-) [extracellular space] + sodium(1+) [extracellular space] + L-proline [cytoplasm] → L-glutamate(1-) [cytoplasm] + sodium(1+) [cytoplasm] + L-proline [extracellular space] | several | - | HGNC:10942 | -
GLUVESSEC: L-glutamate secretion via secretory vesicle (ATP driven) | ATP(4-) [cytoplasm] + L-glutamate(1-) [cytoplasm] + H2O [cytoplasm] → ADP(3-) [cytoplasm] + L-glutamate(1-) [extracellular space] + H+ [cytoplasm] + phosphate [cytoplasm] | several | 3.6.3.21 | HGNC:16703 or HGNC:16704 or HGNC:20151 | -
OROTGLUt: Orotate-Glutamate Antiport | L-glutamate(1-) [cytoplasm] + orotate [extracellular space] ⇌ L-glutamate(1-) [extracellular space] + orotate [cytoplasm] | several | - | HGNC:10971 | -
r0839: Postulated transport reaction | orotate [extracellular space] ⇌ orotate [cytoplasm] | several | - | - | -
r1825: Y+LAT2 Utilized transport | sodium(1+) [extracellular space] + L-proline [extracellular space] + L-serine [cytoplasm] → sodium(1+) [cytoplasm] + L-proline [cytoplasm] + L-serine [extracellular space] | several | - | HGNC:11064 | -
r1726: Y+LAT2 Utilized transport | sodium(1+) [extracellular space] + L-proline [cytoplasm] + L-serine [extracellular space] → sodium(1+) [cytoplasm] + L-proline [extracellular space] + L-serine [cytoplasm] | several | - | HGNC:11064 | -
r1826: Y+LAT2 Utilized transport | L-methionine [cytoplasm] + sodium(1+) [extracellular space] + L-proline [extracellular space] → L-methionine [extracellular space] + sodium(1+) [cytoplasm] + L-proline [cytoplasm] | several | - | HGNC:11064 | -
r1735: Y+LAT2 Utilized transport | L-methionine [extracellular space] + sodium(1+) [extracellular space] + L-serine [cytoplasm] → L-methionine [cytoplasm] + sodium(1+) [cytoplasm] + L-serine [extracellular space] | several | - | HGNC:11064 | -
r1720: Y+LAT2 Utilized transport | L-methionine [cytoplasm] + sodium(1+) [extracellular space] + L-serine [extracellular space] → L-methionine [extracellular space] + sodium(1+) [cytoplasm] + L-serine [cytoplasm] | several | - | HGNC:11064 | -
r1736: Y+LAT2 Utilized transport | L-methionine [extracellular space] + sodium(1+) [extracellular space] + L-tryptophan [cytoplasm] → L-methionine [cytoplasm] + sodium(1+) [cytoplasm] + L-tryptophan [extracellular space] | several | - | HGNC:11064 | -
r1751: Y+LAT2 Utilized transport | L-methionine [cytoplasm] + sodium(1+) [extracellular space] + L-tryptophan [extracellular space] → L-methionine [extracellular space] + sodium(1+) [cytoplasm] + L-tryptophan [cytoplasm] | several | - | HGNC:11064 | -
r1737: Y+LAT2 Utilized transport | L-methionine [extracellular space] + sodium(1+) [extracellular space] + L-phenylalanine [cytoplasm] → L-methionine [cytoplasm] + sodium(1+) [cytoplasm] + L-phenylalanine [extracellular space] | several | - | HGNC:11064 | -
r1766: Y+LAT2 Utilized transport | L-methionine [cytoplasm] + sodium(1+) [extracellular space] + L-phenylalanine [extracellular space] → L-methionine [extracellular space] + sodium(1+) [cytoplasm] + L-phenylalanine [cytoplasm] | several | - | HGNC:11064 | -
r1738: Y+LAT2 Utilized transport | L-methionine [extracellular space] + sodium(1+) [extracellular space] + L-tyrosine [cytoplasm] → L-methionine [cytoplasm] + sodium(1+) [cytoplasm] + L-tyrosine [extracellular space] | several | - | HGNC:11064 | -
r1781: Y+LAT2 Utilized transport | L-methionine [cytoplasm] + sodium(1+) [extracellular space] + L-tyrosine [extracellular space] → L-methionine [extracellular space] + sodium(1+) [cytoplasm] + L-tyrosine [cytoplasm] | several | - | HGNC:11064 | -
r1740: Y+LAT2 Utilized transport | L-leucine [cytoplasm] + L-methionine [extracellular space] + sodium(1+) [extracellular space] → L-leucine [extracellular space] + L-methionine [cytoplasm] + sodium(1+) [cytoplasm] | several | - | HGNC:11064 | -
r1810: Y+LAT2 Utilized transport | L-leucine [extracellular space] + sodium(1+) [extracellular space] + L-serine [cytoplasm] → L-leucine [cytoplasm] + sodium(1+) [cytoplasm] + L-serine [extracellular space] | several | - | HGNC:11064 | -
r1725: Y+LAT2 Utilized transport | L-leucine [cytoplasm] + sodium(1+) [extracellular space] + L-serine [extracellular space] → L-leucine [extracellular space] + sodium(1+) [cytoplasm] + L-serine [cytoplasm] | several | - | HGNC:11064 | -
r1811: Y+LAT2 Utilized transport | L-leucine [extracellular space] + L-methionine [cytoplasm] + sodium(1+) [extracellular space] → L-leucine [cytoplasm] + L-methionine [extracellular space] + sodium(1+) [cytoplasm] | several | - | HGNC:11064 | -
r1755: Y+LAT2 Utilized transport | L-leucine [cytoplasm] + sodium(1+) [extracellular space] + L-tryptophan [extracellular space] → L-leucine [extracellular space] + sodium(1+) [cytoplasm] + L-tryptophan [cytoplasm] | several | - | HGNC:11064 | -
r1812: Y+LAT2 Utilized transport | L-leucine [extracellular space] + sodium(1+) [extracellular space] + L-tryptophan [cytoplasm] → L-leucine [cytoplasm] + sodium(1+) [cytoplasm] + L-tryptophan [extracellular space] | several | - | HGNC:11064 | -
r1770: Y+LAT2 Utilized transport | L-leucine [cytoplasm] + sodium(1+) [extracellular space] + L-phenylalanine [extracellular space] → L-leucine [extracellular space] + sodium(1+) [cytoplasm] + L-phenylalanine [cytoplasm] | several | - | HGNC:11064 | -
r1813: Y+LAT2 Utilized transport | L-leucine [extracellular space] + sodium(1+) [extracellular space] + L-phenylalanine [cytoplasm] → L-leucine [cytoplasm] + sodium(1+) [cytoplasm] + L-phenylalanine [extracellular space] | several | - | HGNC:11064 | -
r1785: Y+LAT2 Utilized transport | L-leucine [cytoplasm] + sodium(1+) [extracellular space] + L-tyrosine [extracellular space] → L-leucine [extracellular space] + sodium(1+) [cytoplasm] + L-tyrosine [cytoplasm] | several | - | HGNC:11064 | -
r1814: Y+LAT2 Utilized transport | L-leucine [extracellular space] + sodium(1+) [extracellular space] + L-tyrosine [cytoplasm] → L-leucine [cytoplasm] + sodium(1+) [cytoplasm] + L-tyrosine [extracellular space] | several | - | HGNC:11064 | -
r1831: Y+LAT2 Utilized transport | L-leucine [cytoplasm] + sodium(1+) [extracellular space] + L-proline [extracellular space] → L-leucine [extracellular space] + sodium(1+) [cytoplasm] + L-proline [cytoplasm] | several | - | HGNC:11064 | -
r1816: Y+LAT2 Utilized transport | L-leucine [extracellular space] + sodium(1+) [extracellular space] + L-proline [cytoplasm] → L-leucine [cytoplasm] + sodium(1+) [cytoplasm] + L-proline [extracellular space] | several | - | HGNC:11064 | -
r1861: Y+LAT2 Utilized transport | L-leucine [cytoplasm] + sodium(1+) [extracellular space] + L-valine [extracellular space] → L-leucine [extracellular space] + sodium(1+) [cytoplasm] + L-valine [cytoplasm] | several | - | HGNC:11064 | -
r1818: Y+LAT2 Utilized transport | L-leucine [extracellular space] + sodium(1+) [extracellular space] + L-valine [cytoplasm] → L-leucine [cytoplasm] + sodium(1+) [cytoplasm] + L-valine [extracellular space] | several | - | HGNC:11064 | -
r1876: Y+LAT2 Utilized transport | L-leucine [cytoplasm] + sodium(1+) [extracellular space] + L-threonine [extracellular space] → L-leucine [extracellular space] + sodium(1+) [cytoplasm] + L-threonine [cytoplasm] | several | - | HGNC:11064 | -
r1819: Y+LAT2 Utilized transport | L-leucine [extracellular space] + sodium(1+) [extracellular space] + L-threonine [cytoplasm] → L-leucine [cytoplasm] + sodium(1+) [cytoplasm] + L-threonine [extracellular space] | several | - | HGNC:11064 | -
r1891: Y+LAT2 Utilized transport | L-homoserine [extracellular space] + L-leucine [cytoplasm] + sodium(1+) [extracellular space] → L-homoserine [cytoplasm] + L-leucine [extracellular space] + sodium(1+) [cytoplasm] | several | - | HGNC:11064 | -
r1730: Y+LAT2 Utilized transport | L-homoserine [cytoplasm] + sodium(1+) [extracellular space] + L-serine [extracellular space] → L-homoserine [extracellular space] + sodium(1+) [cytoplasm] + L-serine [cytoplasm] | several | - | HGNC:11064 | -
r1885: Y+LAT2 Utilized transport | L-homoserine [extracellular space] + sodium(1+) [extracellular space] + L-serine [cytoplasm] → L-homoserine [cytoplasm] + sodium(1+) [cytoplasm] + L-serine [extracellular space] | several | - | HGNC:11064 | -
r1745: Y+LAT2 Utilized transport | L-homoserine [cytoplasm] + L-methionine [extracellular space] + sodium(1+) [extracellular space] → L-homoserine [extracellular space] + L-methionine [cytoplasm] + sodium(1+) [cytoplasm] | several | - | HGNC:11064 | -
r1886: Y+LAT2 Utilized transport | L-homoserine [extracellular space] + L-methionine [cytoplasm] + sodium(1+) [extracellular space] → L-homoserine [cytoplasm] + L-methionine [extracellular space] + sodium(1+) [cytoplasm] | several | - | HGNC:11064 | -
r1760: Y+LAT2 Utilized transport | L-homoserine [cytoplasm] + sodium(1+) [extracellular space] + L-tryptophan [extracellular space] → L-homoserine [extracellular space] + sodium(1+) [cytoplasm] + L-tryptophan [cytoplasm] | several | - | HGNC:11064 | -
r1887: Y+LAT2 Utilized transport | L-homoserine [extracellular space] + sodium(1+) [extracellular space] + L-tryptophan [cytoplasm] → L-homoserine [cytoplasm] + sodium(1+) [cytoplasm] + L-tryptophan [extracellular space] | several | - | HGNC:11064 | -
r1775: Y+LAT2 Utilized transport | L-homoserine [cytoplasm] + sodium(1+) [extracellular space] + L-phenylalanine [extracellular space] → L-homoserine [extracellular space] + sodium(1+) [cytoplasm] + L-phenylalanine [cytoplasm] | several | - | HGNC:11064 | -